One subsystem of SRR9220484.asm1 (Gibbons-Lab/2021_microbiome_course_data), a genome-scale metabolic model of an organism or community that the file does not name: 8 reactions and 10 genes.
The model file names no subsystems; reactions are grouped by the subsystem or pathway that their identifiers have in BiGG, VMH, KEGG or MetaCyc, so a group may be only a fragment of its pathway.

1. CAt6
   Calcium [cytosol] + Sodium [extracellular space] <=> Calcium [extracellular space] + Sodium [cytosol]
   Genes: k141_7_68

2. 2-dehydro-3-deoxy-D-gluconate transport via proton symport, reversible
   2-Dehydro-3-deoxy-D-gluconate [extracellular space] + H+ [extracellular space] => 2-Dehydro-3-deoxy-D-gluconate [cytosol] + H+ [cytosol]
   Genes: k141_115_61

3. GALt2_3
   Beta D-Galactose [extracellular space] + H+ [extracellular space] => Beta D-Galactose [cytosol] + H+ [cytosol]

4. NAt6
   H+ [extracellular space] + Sodium [extracellular space] => H+ [cytosol] + Sodium [cytosol]
   Genes: k141_162_87 or k141_7_14

5. D sorbitol transport in via proton symport
   H+ [extracellular space] + D-Sorbitol [extracellular space] => H+ [cytosol] + D-Sorbitol [cytosol]
   Genes: k141_64_16

6. XANt3
   Uracil [extracellular space] + Xanthine [extracellular space] => Uracil [cytosol] + Xanthine [cytosol]
   Genes: k141_75_57

7. Major Facilitator(MFS) TCDB:2.A.18.6.3
   L-Aspartate [extracellular space] + Sodium [extracellular space] => L-Aspartate [cytosol] + Sodium [cytosol]
   Genes: k141_113_61 or k141_147_170 or k141_64_20

8. Major Facilitator(MFS) TCDB:2.A.1.14.6
   Sodium [extracellular space] + Phosphate [extracellular space] => Sodium [cytosol] + Phosphate [cytosol]
   Genes: k141_113_126

Subsystem: Secondary transporters